AGORA 1.03 Bifidobacterium breve UCC2003 (NCIMB8807): Urea cycle
Organism: Bifidobacterium breve UCC2003 (NCIMB8807)
6 reactions and 3 genes.

- Acetyl-CoA + L-glutamate(1-) → N-acetyl-L-glutamate(2-) + CoA + H+ in the cytosol. N-acetylglutamate synthase (EC 2.3.1.1), encoded by 326426.7.peg.756.
- 2-acetamido-5-oxopentanoate + NADP+ + phosphate ⇌ N-acetyl-L-gamma-glutamyl phosphate(3-) + H+ + NADPH in the cytosol. N-acetyl-g-glutamyl-phosphate reductase (EC 1.2.1.38), encoded by 326426.7.peg.755.
- L-Glutamate 5-semialdehyde → 1-Pyrroline-5-carboxylate + H2O + H+ in the cytosol. L-Glutamate 5-Semialdehyde Dehydratase (Spontaneous), no gene assigned.
- Carbamoyl phosphate + Ornithine ⇌ L-citrulline + H+ + phosphate in the cytosol. ornithine carbamoyltransferase (EC 2.1.3.3), encoded by 326426.7.peg.759.
- H+ + Ornithine → CO2 + Putrescine in the cytosol. Ornithine Decarboxylase (EC 4.1.1.17), no gene assigned.
- S-Adenosylmethioninamine + Putrescine → 5-Methylthioadenosine + H+ + Spermidine in the cytosol. Spermidine Synthase (EC 2.5.1.16), no gene assigned.